Transport, Inner Membrane in an organism or community that the file does not name
Subsystem of SRR9206036.asm1 (Gibbons-Lab/2021_microbiome_course_data), a genome-scale metabolic model of an organism or community that the file does not name. It holds 153 reactions and 46 genes.
The model file names no subsystems; reactions are grouped by the subsystem or pathway that their identifiers have in BiGG, VMH, KEGG or MetaCyc, so a group may be only a fragment of its pathway.

1. 1,2 diacylglycerol transport via flipping (periplasm to cytoplasm, n-C14:0)
   1,2-Diacyl-sn-glycerol (ditetradecanoyl, n-C14:0) [periplasm] → 1,2-Diacyl-sn-glycerol (ditetradecanoyl, n-C14:0) [cytosol]

2. 1,2 diacylglycerol transport via flipping (periplasm to cytoplasm, n-C16:0)
   1,2-Diacyl-sn-glycerol (dihexadecanoyl, n-C16:0) [periplasm] → 1,2-Diacyl-sn-glycerol (dihexadecanoyl, n-C16:0) [cytosol]

3. 1,2 diacylglycerol transport via flipping (periplasm to cytoplasm, n-C18:0)
   1,2-Diacyl-sn-glycerol (dioctadecanoyl, n-C18:0) [periplasm] → 1,2-Diacyl-sn-glycerol (dioctadecanoyl, n-C18:0) [cytosol]

4. 1,2 diacylglycerol transport via flipping (periplasm to cytoplasm, n-C18:1)
   1,2-Diacyl-sn-glycerol (dioctadec-11-enoyl, n-C18:1) [periplasm] → 1,2-Diacyl-sn-glycerol (dioctadec-11-enoyl, n-C18:1) [cytosol]

5. 1,4-alpha-D-glucan transport via ABC system (periplasm)
   1,4-alpha-D-glucan [periplasm] + ATP [cytosol] + H2O [cytosol] → 1,4-alpha-D-glucan [cytosol] + ADP [cytosol] + H+ [cytosol] + Phosphate [cytosol]

6. 2-Acyl-sn-glycero-3-phosphoethanolamine (n-C12:0) transporter via facilitated diffusion (periplasm)
   2-Acyl-sn-glycero-3-phosphoethanolamine (n-C12:0) [periplasm] → 2-Acyl-sn-glycero-3-phosphoethanolamine (n-C12:0) [cytosol]

7. 2-Acyl-sn-glycero-3-phosphoethanolamine (n-C14:0) transporter via facilitated diffusion (periplasm)
   2-Acyl-sn-glycero-3-phosphoethanolamine (n-C14:0) [periplasm] → 2-Acyl-sn-glycero-3-phosphoethanolamine (n-C14:0) [cytosol]

8. 2-Acyl-sn-glycero-3-phosphoethanolamine (n-C14:1) transporter via facilitated diffusion (periplasm)
   2-Acyl-sn-glycero-3-phosphoethanolamine (n-C14:1) [periplasm] → 2-Acyl-sn-glycero-3-phosphoethanolamine (n-C14:1) [cytosol]

9. 2-Acyl-sn-glycero-3-phosphoethanolamine (n-C16:0) transporter via facilitated diffusion (periplasm)
   2-Acyl-sn-glycero-3-phosphoethanolamine (n-C16:0) [periplasm] → 2-Acyl-sn-glycero-3-phosphoethanolamine (n-C16:0) [cytosol]
   Genes: k141_50_157

10. 2-Acyl-sn-glycero-3-phosphoethanolamine (n-C16:1) transporter via facilitated diffusion (periplasm)
   2-Acyl-sn-glycero-3-phosphoethanolamine (n-C16:1) [periplasm] → 2-Acyl-sn-glycero-3-phosphoethanolamine (n-C16:1) [cytosol]
   Genes: k141_50_157

11. 2-Acyl-sn-glycero-3-phosphoethanolamine (n-C18:0) transporter via facilitated diffusion (periplasm)
   2-Acyl-sn-glycero-3-phosphoethanolamine (n-C18:0) [periplasm] → 2-Acyl-sn-glycero-3-phosphoethanolamine (n-C18:0) [cytosol]
   Genes: k141_50_157

12. 2-Acyl-sn-glycero-3-phosphoethanolamine (n-C18:1) transporter via facilitated diffusion (periplasm)
   2-Acyl-sn-glycero-3-phosphoethanolamine (n-C18:1) [periplasm] → 2-Acyl-sn-glycero-3-phosphoethanolamine (n-C18:1) [cytosol]
   Genes: k141_50_157

13. 2-Acyl-sn-glycero-3-phosphoglycerol (n-C12:0) transporter via facilitated diffusion (periplasm)
   2-Acyl-sn-glycero-3-phosphoglycerol (n-C12:0) [periplasm] → 2-Acyl-sn-glycero-3-phosphoglycerol (n-C12:0) [cytosol]

14. 2-Acyl-sn-glycero-3-phosphoglycerol (n-C14:1) transporter via facilitated diffusion (periplasm)
   2-Acyl-sn-glycero-3-phosphoglycerol (n-C14:1) [periplasm] → 2-Acyl-sn-glycero-3-phosphoglycerol (n-C14:1) [cytosol]

15. 2-Acyl-sn-glycero-3-phosphoglycerol (n-C16:0) transporter via facilitated diffusion (periplasm)
   2-Acyl-sn-glycero-3-phosphoglycerol (n-C16:0) [periplasm] → 2-Acyl-sn-glycero-3-phosphoglycerol (n-C16:0) [cytosol]
   Genes: k141_50_157

16. 2-Acyl-sn-glycero-3-phosphoglycerol (n-C16:1) transporter via facilitated diffusion (periplasm)
   2-Acyl-sn-glycero-3-phosphoglycerol (n-C16:1) [periplasm] → 2-Acyl-sn-glycero-3-phosphoglycerol (n-C16:1) [cytosol]
   Genes: k141_50_157

17. 2-Acyl-sn-glycero-3-phosphoglycerol (n-C18:0) transporter via facilitated diffusion (periplasm)
   2-Acyl-sn-glycero-3-phosphoglycerol (n-C18:0) [periplasm] → 2-Acyl-sn-glycero-3-phosphoglycerol (n-C18:0) [cytosol]
   Genes: k141_50_157

18. 2-Acyl-sn-glycero-3-phosphoglycerol (n-C18:1) transporter via facilitated diffusion (periplasm)
   2-Acyl-sn-glycero-3-phosphoglycerol (n-C18:1) [periplasm] → 2-Acyl-sn-glycero-3-phosphoglycerol (n-C18:1) [cytosol]
   Genes: k141_50_157

19. D Glycerate 2 phosphate phosphate antiporter periplasm
   D-Glycerate 2-phosphate [periplasm] + Phosphate [cytosol] → D-Glycerate 2-phosphate [cytosol] + Phosphate [periplasm]
   Genes: k141_64_74

20. 3 Phospho D glycerate phosphate antiporter periplasm
   3-Phospho-D-glycerate [periplasm] + Phosphate [cytosol] → 3-Phospho-D-glycerate [cytosol] + Phosphate [periplasm]
   Genes: k141_64_74

21. Adenosine transport in via proton symport (periplasm)
   Adenosine [periplasm] + H+ [periplasm] → Adenosine [cytosol] + H+ [cytosol]
   Genes: k141_2_31

22. D-alanyl-D-alanine (DalaDala) transport via ABC system (periplasm)
   D-Alanyl-D-alanine [periplasm] + ATP [cytosol] + H2O [cytosol] → ADP [cytosol] + D-Alanyl-D-alanine [cytosol] + H+ [cytosol] + Phosphate [cytosol]
   Genes: k141_3_27

23. L-alanine transport via ABC system (periplasm)
   L-Alanine [periplasm] + ATP [cytosol] + H2O [cytosol] → ADP [cytosol] + L-Alanine [cytosol] + H+ [cytosol] + Phosphate [cytosol]
   Genes: k141_8_19 or (k141_65_180 and k141_8_19)

24. L-alanine transport in via sodium symport (periplasm)
   L-Alanine [periplasm] + Sodium [periplasm] → L-Alanine [cytosol] + Sodium [cytosol]
   Genes: k141_9_87

25. Ampicilin transport  periplasm
   Ampicillin [periplasm] → Ampicillin [cytosol]

26. L-aspartate transport via ABC system (periplasm), EC 3.6.3.21
   L-Aspartate [periplasm] + ATP [cytosol] + H2O [cytosol] → ADP [cytosol] + L-Aspartate [cytosol] + H+ [cytosol] + Phosphate [cytosol]
   Genes: k141_41_161 or k141_54_34

27. L-aspartate uptake via facillitated diffusion
   L-Aspartate [periplasm] ⇌ L-Aspartate [cytosol]
   Genes: k141_64_138

28. Calcium transport via ABC system (periplasm), EC 3.6.3.8
   ATP [cytosol] + Calcium [periplasm] + H2O [cytosol] → ADP [cytosol] + Calcium [cytosol] + H+ [cytosol] + Phosphate [cytosol]
   Genes: k141_21_214

29. Cadmium (Cd+2) transport out via proton antiport (periplasm)
   Cadmium [cytosol] + H+ [periplasm] + Potassium [periplasm] → Cadmium [periplasm] + H+ [cytosol] + Potassium [cytosol]
   Genes: k141_46_241 or k141_57_71 or (k141_46_241 and k141_50_445) or (k141_50_445 and k141_57_71)

30. L-Cysteinylglycine (Cys-Gly) transport via ABC system (periplasm)
   ATP [cytosol] + Cys Gly [periplasm] + H2O [cytosol] → ADP [cytosol] + Cys Gly [cytosol] + H+ [cytosol] + Phosphate [cytosol]
   Genes: k141_3_27

31. Choline transport via ABC system (periplasm)
   ATP [cytosol] + Choline [periplasm] + H2O [cytosol] → ADP [cytosol] + Choline [cytosol] + H+ [cytosol] + Phosphate [cytosol]
   Genes: k141_50_76 or k141_54_34

32. Chloramphenicol transport via diffusion  periplasm to cytosol
   Chloramphenicol [periplasm] → Chloramphenicol [cytosol]

33. CO2 transporter via diffusion (periplasm)
   CO2 [periplasm] ⇌ CO2 [cytosol]
   Genes: none (spontaneous)

34. Cobalt transport out via proton antiporter (periplasm)
   Co2+ [cytosol] + H+ [periplasm] + Potassium [periplasm] → Co2+ [periplasm] + H+ [cytosol] + Potassium [cytosol]
   Genes: k141_46_241 or k141_57_71 or (k141_46_241 and k141_50_445) or (k141_50_445 and k141_57_71)

35. Copper transport via ABC system (periplasm), EC 3.6.3.4
   ATP [cytosol] + Copper [periplasm] + H2O [cytosol] → ADP [cytosol] + Copper [cytosol] + H+ [cytosol] + Phosphate [cytosol]
   Genes: k141_57_93 or (k141_65_143 and k141_65_203)

36. Cytidine transport in via proton symport (periplasm)
   Cytidine [periplasm] + H+ [periplasm] → Cytidine [cytosol] + H+ [cytosol]
   Genes: k141_2_31

37. Deoxyadenosine transport in via proton symport (periplasm)
   Deoxyadenosine [periplasm] + H+ [periplasm] → Deoxyadenosine [cytosol] + H+ [cytosol]
   Genes: k141_2_31

38. D-alanine transport via ABC peptide transporter
   D-Alanine [periplasm] + ATP [cytosol] + H2O [cytosol] → ADP [cytosol] + D-Alanine [cytosol] + H+ [cytosol] + Phosphate [cytosol]
   Genes: k141_64_66 and k141_8_19

39. Deoxycytidine transport in via proton symport (periplasm)
   Deoxycytidine [periplasm] + H+ [periplasm] → Deoxycytidine [cytosol] + H+ [cytosol]
   Genes: k141_2_31

40. Deoxyguanosine transport in via proton symport (periplasm)
   Deoxyguanosine [periplasm] + H+ [periplasm] → Deoxyguanosine [cytosol] + H+ [cytosol]
   Genes: k141_2_31

41. Deoxyinosine transport in via proton symport (periplasm)
   Deoxyinosine [periplasm] + H+ [periplasm] → Deoxyinosine [cytosol] + H+ [cytosol]
   Genes: k141_2_31

42. Deoxyuridine transport in via proton symport (periplasm)
   Deoxyuridine [periplasm] + H+ [periplasm] → Deoxyuridine [cytosol] + H+ [cytosol]
   Genes: k141_2_31

43. Fructose-6-phosphate transport via phosphate antiport (periplasm)
   D-Fructose 6-phosphate [periplasm] + 2 Phosphate [cytosol] → D-Fructose 6-phosphate [cytosol] + 2 Phosphate [periplasm]
   Genes: k141_64_74

44. Formaldehyde transport via diffusion (periplasm)
   Formaldehyde [periplasm] ⇌ Formaldehyde [cytosol]
   Genes: none (spontaneous)

45. Iron (III) transport via ABC system (GTP) (periplasm)
   Iron (Fe3+) [periplasm] + GTP [cytosol] + H2O [cytosol] → Iron (Fe3+) [cytosol] + GDP [cytosol] + H+ [cytosol] + Phosphate [cytosol]
   Genes: k141_54_44

46. Enterochelin transport2 via ABC system periplasm
   ATP [cytosol] + Enterochelin [cytosol] + H2O [cytosol] → ADP [cytosol] + Enterochelin [periplasm] + H+ [cytosol] + Phosphate [cytosol]
   Genes: k141_28_35

47. Fumarate transport via diffusion in (periplasm)
   Fumarate [periplasm] ⇌ Fumarate [cytosol]
   Genes: k141_64_138

48. Glucose-6-phosphate transport via phosphate antiport (periplasm)
   D-Glucose 6-phosphate [periplasm] + 2 Phosphate [cytosol] → D-Glucose 6-phosphate [cytosol] + 2 Phosphate [periplasm]
   Genes: k141_64_74

49. D-galactose transport in via proton symport (periplasm)
   D-Galactose [periplasm] + H+ [periplasm] → D-Galactose [cytosol] + H+ [cytosol]
   Genes: k141_9_59

50. D-Glucosamine 6-phosphate transport via phosphate antiport (periplasm)
   D-Glucosamine 6-phosphate [periplasm] + 2 Phosphate [cytosol] → D-Glucosamine 6-phosphate [cytosol] + 2 Phosphate [periplasm]
   Genes: k141_64_74

51. D-glucuronate transport via proton symport, reversible (periplasm)
   D-Glucuronate [periplasm] + H+ [periplasm] → D-Glucuronate [cytosol] + H+ [cytosol]
   Genes: k141_50_175

52. D-glucose transport in via proton symport (periplasm)
   D-Glucose [periplasm] + H+ [periplasm] → D-Glucose [cytosol] + H+ [cytosol]
   Genes: k141_9_59

53. L-glutamine transport via ABC system (periplasm), EC 3.6.3.21
   ATP [cytosol] + L-Glutamine [periplasm] + H2O [cytosol] → ADP [cytosol] + L-Glutamine [cytosol] + H+ [cytosol] + Phosphate [cytosol]
   Genes: k141_41_161 or k141_54_34

54. L-glutamate transport via ABC system (periplasm), EC 3.6.3.21
   ATP [cytosol] + L-Glutamate [periplasm] + H2O [cytosol] → ADP [cytosol] + L-Glutamate [cytosol] + H+ [cytosol] + Phosphate [cytosol]
   Genes: k141_41_161 or k141_54_34

55. Glycerol-3-phosphate : phosphate antiporter (periplasm)
   Glycerol 3-phosphate [periplasm] + Phosphate [cytosol] → Glycerol 3-phosphate [cytosol] + Phosphate [periplasm]
   Genes: k141_64_74

56. Glycerol transport via channel (periplasm)
   Glycerol [cytosol] ⇌ Glycerol [periplasm]
   Genes: none (spontaneous)

57. Glycine transport in via sodium symport (periplasm)
   Glycine [periplasm] + Sodium [periplasm] → Glycine [cytosol] + Sodium [cytosol]
   Genes: k141_9_87

58. Guanosine transport in via proton symport (periplasm)
   Guanosine [periplasm] + H+ [periplasm] → Guanosine [cytosol] + H+ [cytosol]
   Genes: k141_2_31

59. Glutathione export via ABC system (cytoplasm to periplasm)
   ATP [cytosol] + Reduced glutathione [cytosol] + H2O [cytosol] → ADP [cytosol] + Reduced glutathione [periplasm] + H+ [cytosol] + Phosphate [cytosol]
   Genes: k141_28_35

60. H2O transport via diffusion (periplasm)
   H2O [periplasm] ⇌ H2O [cytosol]
   Genes: none (spontaneous)

61. Hydrogen transport diffusion (periplasm)
   Hydrogen [periplasm] ⇌ Hydrogen [cytosol]
   Genes: none (spontaneous)

62. Mercury  Hg2  transport via diffusion  periplasm to cytoplasm
   Mercury charged 2 [periplasm] → Mercury charged 2 [cytosol]

63. H+/K+ gastric/non-gastric P-ATPase and ABC ATPase (periplasm), EC 3.6.3.10, 3.6.3.12
   ATP [cytosol] + H2O [cytosol] + Potassium [periplasm] → ADP [cytosol] + H+ [periplasm] + Potassium [cytosol] + Phosphate [cytosol]
   Genes: k141_9_51 and k141_9_52 and k141_9_53

64. L-isoleucine transport via ABC system (periplasm)
   ATP [cytosol] + H2O [cytosol] + L-Isoleucine [periplasm] → ADP [cytosol] + H+ [cytosol] + L-Isoleucine [cytosol] + Phosphate [cytosol]
   Genes: k141_41_161 or k141_65_180 or k141_8_19 or (k141_64_66 and k141_8_19) or (k141_65_180 and k141_8_19)

65. Indole transport via proton symport, irreversible (periplasm)
   H+ [periplasm] + Indole [periplasm] → H+ [cytosol] + Indole [cytosol]
   Genes: k141_54_47 or k141_65_120 or (k141_54_47 and k141_57_71) or (k141_57_71 and k141_65_120)

66. Inosine transport in via proton symport (periplasm)
   H+ [periplasm] + Inosine [periplasm] → H+ [cytosol] + Inosine [cytosol]
   Genes: k141_2_31

67. Lactose transport via proton aniport (periplasm)
   H+ [periplasm] + Lactose [cytosol] → H+ [cytosol] + Lactose [periplasm]
   Genes: k141_41_169

68. L-leucine transport via ABC system (periplasm)
   ATP [cytosol] + H2O [cytosol] + L-Leucine [periplasm] → ADP [cytosol] + H+ [cytosol] + L-Leucine [cytosol] + Phosphate [cytosol]
   Genes: k141_41_161 or k141_65_180 or k141_8_19 or (k141_64_66 and k141_8_19) or (k141_65_180 and k141_8_19)

69. L-lysine transport via ABC system (periplasm), EC 3.6.3.21
   ATP [cytosol] + H2O [cytosol] + L-Lysine [periplasm] → ADP [cytosol] + H+ [cytosol] + L-Lysine [cytosol] + Phosphate [cytosol]
   Genes: k141_41_161

70. L-Lyxose transport via proton symport (periplasm)
   H+ [periplasm] + L-Lyxose [periplasm] → H+ [cytosol] + L-Lyxose [cytosol]
   Genes: k141_50_212

71. Mannose-6-phosphate transport via phosphate antiport (periplasm)
   D-Mannose 6-phosphate [periplasm] + 2 Phosphate [cytosol] → D-Mannose 6-phosphate [cytosol] + 2 Phosphate [periplasm]
   Genes: k141_64_74

72. Methanol reversible transport via diffusion (periplasm)
   Methanol [periplasm] ⇌ Methanol [cytosol]
   Genes: none (spontaneous)

73. L-methionine transport via ABC system (periplasm)
   ATP [cytosol] + H2O [cytosol] + L-Methionine [periplasm] → ADP [cytosol] + H+ [cytosol] + L-Methionine [cytosol] + Phosphate [cytosol]
   Genes: k141_41_161 or k141_46_202 or k141_50_8

74. Magnesium transport in via proton symport (periplasm)
   H+ [periplasm] + Magnesium [periplasm] → H+ [cytosol] + Magnesium [cytosol]
   Genes: k141_50_33

75. Manganese (Mn+2) transport in via proton symport (periplasm)
   H+ [periplasm] + Manganese [periplasm] → H+ [cytosol] + Manganese [cytosol]
   Genes: k141_17_17 or k141_65_203

76. Passive diffusion
   M-Xylene [periplasm] ⇌ M-Xylene [cytosol]

77. Ammonia transport out via proton antiport
   H+ [periplasm] + Ammonium [cytosol] → H+ [cytosol] + Ammonium [periplasm]
   Genes: k141_34_14

78. Nickel transport out via antiport (periplasm)
   H+ [periplasm] + Potassium [periplasm] + Nickel [cytosol] → H+ [cytosol] + Potassium [cytosol] + Nickel [periplasm]
   Genes: k141_46_241 or k141_57_71 or (k141_46_241 and k141_50_445) or (k141_50_445 and k141_57_71)

79. Phosphatidate transport via ABC system (n-C12:0, periplasm)
   ATP [cytosol] + H2O [cytosol] + 1,2-didodecanoyl-sn-glycerol 3-phosphate [cytosol] → ADP [cytosol] + H+ [cytosol] + 1,2-didodecanoyl-sn-glycerol 3-phosphate [periplasm] + Phosphate [cytosol]
   Genes: k141_28_35

80. Phosphatidate transport via ABC system (n-C14:0, periplasm)
   ATP [cytosol] + H2O [cytosol] + 1,2-ditetradecanoyl-sn-glycerol 3-phosphate [cytosol] → ADP [cytosol] + H+ [cytosol] + 1,2-ditetradecanoyl-sn-glycerol 3-phosphate [periplasm] + Phosphate [cytosol]
   Genes: k141_28_35

81. Phosphatidate transport via ABC system (n-C14:1, periplasm)
   ATP [cytosol] + H2O [cytosol] + 1,2-ditetradec-7-enoyl-sn-glycerol 3-phosphate [cytosol] → ADP [cytosol] + H+ [cytosol] + 1,2-ditetradec-7-enoyl-sn-glycerol 3-phosphate [periplasm] + Phosphate [cytosol]
   Genes: k141_28_35

82. Phosphatidate transport via ABC system (n-C16:0, periplasm)
   ATP [cytosol] + H2O [cytosol] + 1,2-dihexadecanoyl-sn-glycerol 3-phosphate [cytosol] → ADP [cytosol] + H+ [cytosol] + 1,2-dihexadecanoyl-sn-glycerol 3-phosphate [periplasm] + Phosphate [cytosol]
   Genes: k141_28_35

83. Phosphatidate transport via ABC system (n-C16:1, periplasm)
   ATP [cytosol] + H2O [cytosol] + 1,2-dihexadec-9-enoyl-sn-glycerol 3-phosphate [cytosol] → ADP [cytosol] + H+ [cytosol] + 1,2-dihexadec-9-enoyl-sn-glycerol 3-phosphate [periplasm] + Phosphate [cytosol]
   Genes: k141_28_35

84. Phosphatidate transport via ABC system (n-C18:0, periplasm)
   ATP [cytosol] + H2O [cytosol] + 1,2-dioctadecanoyl-sn-glycerol 3-phosphate [cytosol] → ADP [cytosol] + H+ [cytosol] + 1,2-dioctadecanoyl-sn-glycerol 3-phosphate [periplasm] + Phosphate [cytosol]
   Genes: k141_28_35

85. Phosphatidate transport via ABC system (n-C18:1, periplasm)
   ATP [cytosol] + H2O [cytosol] + 1,2-dioctadec-11-enoyl-sn-glycerol 3-phosphate [cytosol] → ADP [cytosol] + H+ [cytosol] + 1,2-dioctadec-11-enoyl-sn-glycerol 3-phosphate [periplasm] + Phosphate [cytosol]
   Genes: k141_28_35

86. Phosphatidylethanolamine transport via ABC system (n-C12:0, periplasm)
   ATP [cytosol] + H2O [cytosol] + Phosphatidylethanolamine (didodecanoyl, n-C12:0) [cytosol] → ADP [cytosol] + H+ [cytosol] + Phosphatidylethanolamine (didodecanoyl, n-C12:0) [periplasm] + Phosphate [cytosol]
   Genes: k141_28_35

87. Phosphatidylethanolamine transport via ABC system (n-C14:0, periplasm)
   ATP [cytosol] + H2O [cytosol] + Phosphatidylethanolamine (ditetradecanoyl, n-C14:0) [cytosol] → ADP [cytosol] + H+ [cytosol] + Phosphatidylethanolamine (ditetradecanoyl, n-C14:0) [periplasm] + Phosphate [cytosol]
   Genes: k141_28_35

88. Phosphatidylethanolamine transport via ABC system (n-C14:1, periplasm)
   ATP [cytosol] + H2O [cytosol] + Phosphatidylethanolamine (ditetradec-7-enoyl, n-C14:1) [cytosol] → ADP [cytosol] + H+ [cytosol] + Phosphatidylethanolamine (ditetradec-7-enoyl, n-C14:1) [periplasm] + Phosphate [cytosol]
   Genes: k141_28_35

89. Phosphatidylethanolamine transport via ABC system (n-C16:0, periplasm)
   ATP [cytosol] + H2O [cytosol] + Phosphatidylethanolamine (dihexadecanoyl, n-C16:0) [cytosol] → ADP [cytosol] + H+ [cytosol] + Phosphatidylethanolamine (dihexadecanoyl, n-C16:0) [periplasm] + Phosphate [cytosol]
   Genes: k141_28_35

90. Phosphatidylethanolamine transport via ABC system (n-C16:1, periplasm)
   ATP [cytosol] + H2O [cytosol] + Phosphatidylethanolamine (dihexadec-9enoyl, n-C16:1) [cytosol] → ADP [cytosol] + H+ [cytosol] + Phosphatidylethanolamine (dihexadec-9enoyl, n-C16:1) [periplasm] + Phosphate [cytosol]
   Genes: k141_28_35

91. Phosphatidylethanolamine transport via ABC system (n-C18:0, periplasm)
   ATP [cytosol] + H2O [cytosol] + Phosphatidylethanolamine (dioctadecanoyl, n-C18:0) [cytosol] → ADP [cytosol] + H+ [cytosol] + Phosphatidylethanolamine (dioctadecanoyl, n-C18:0) [periplasm] + Phosphate [cytosol]
   Genes: k141_28_35

92. Phosphatidylethanolamine transport via ABC system (n-C18:1, periplasm)
   ATP [cytosol] + H2O [cytosol] + Phosphatidylethanolamine (dioctadec-11-enoyl, n-C18:1) [cytosol] → ADP [cytosol] + H+ [cytosol] + Phosphatidylethanolamine (dioctadec-11-enoyl, n-C18:1) [periplasm] + Phosphate [cytosol]
   Genes: k141_28_35

93. Phosphoenolpyruvate phosphate antiporter periplasm
   Phosphoenolpyruvate [periplasm] + Phosphate [cytosol] → Phosphoenolpyruvate [cytosol] + Phosphate [periplasm]
   Genes: k141_64_74

94. N-Acetyl-D-glucosamine transport via PEP:Pyr PTS  (periplasm)
   N-Acetyl-D-glucosamine [periplasm] + Phosphoenolpyruvate [cytosol] → N-Acetyl-D-glucosamine 6-phosphate [cytosol] + Pyruvate [cytosol]
   Genes: k141_54_61 or (k141_54_61 and k141_54_62)

95. Cellobiose transport via PEPPyr PTS
   Cellobiose [extracellular space] + Phosphoenolpyruvate [cytosol] → 6-Phospho-beta-D-glucosyl-(1,4)-D-glucose [cytosol] + Pyruvate [cytosol]
   Genes: k141_54_62 or (k141_54_61 and k141_54_62)

96. Fructose transport via PEP:Pyr PTS (f6p generating) (periplasm)
   D-Fructose [periplasm] + Phosphoenolpyruvate [cytosol] → D-Fructose 6-phosphate [cytosol] + Pyruvate [cytosol]
   Genes: k141_54_61 or (k141_54_61 and k141_54_62)

97. D-fructose transport via PEP:Pyr PTS (periplasm)
   D-Fructose [periplasm] + Phosphoenolpyruvate [cytosol] → D-Fructose 1-phosphate [cytosol] + Pyruvate [cytosol]
   Genes: k141_54_62 or (k141_54_60 and k141_54_61) or (k141_54_60 and k141_54_61 and k141_54_62)

98. D-glucose transport via PEP:Pyr PTS (periplasm)
   D-Glucose [periplasm] + Phosphoenolpyruvate [cytosol] → D-Glucose 6-phosphate [cytosol] + Pyruvate [cytosol]
   Genes: k141_54_61 or (k141_54_61 and k141_54_62)

99. Mannitol transport via PEP:Pyr PTS (periplasm)
   D-Mannitol [periplasm] + Phosphoenolpyruvate [cytosol] → D-Mannitol 1-phosphate [cytosol] + Pyruvate [cytosol]
   Genes: (k141_54_60 and k141_54_61) or (k141_54_61 and k141_54_62) or (k141_54_60 and k141_54_61 and k141_54_62)

100. Phosphatidylglycerol transport via ABC system (n-C12:0, periplasm)
   ATP [cytosol] + H2O [cytosol] + Phosphatidylglycerol (didodecanoyl, n-C12:0) [cytosol] → ADP [cytosol] + H+ [cytosol] + Phosphatidylglycerol (didodecanoyl, n-C12:0) [periplasm] + Phosphate [cytosol]
   Genes: k141_28_35

101. Phosphatidylglycerol transport via ABC system (n-C14:0, periplasm)
   ATP [cytosol] + H2O [cytosol] + Phosphatidylglycerol (ditetradecanoyl, n-C14:0) [cytosol] → ADP [cytosol] + H+ [cytosol] + Phosphatidylglycerol (ditetradecanoyl, n-C14:0) [periplasm] + Phosphate [cytosol]
   Genes: k141_28_35

102. Phosphatidylglycerol transport via ABC system (n-C14:1, periplasm)
   ATP [cytosol] + H2O [cytosol] + Phosphatidylglycerol (ditetradec-7-enoyl, n-C14:1) [cytosol] → ADP [cytosol] + H+ [cytosol] + Phosphatidylglycerol (ditetradec-7-enoyl, n-C14:1) [periplasm] + Phosphate [cytosol]
   Genes: k141_28_35

103. Phosphatidylglycerol transport via ABC system (n-C16:0, periplasm)
   ATP [cytosol] + H2O [cytosol] + Phosphatidylglycerol (dihexadecanoyl, n-C16:0) [cytosol] → ADP [cytosol] + H+ [cytosol] + Phosphatidylglycerol (dihexadecanoyl, n-C16:0) [periplasm] + Phosphate [cytosol]
   Genes: k141_28_35

104. Phosphatidylglycerol transport via ABC system (n-C16:1, periplasm)
   ATP [cytosol] + H2O [cytosol] + Phosphatidylglycerol (dihexadec-9-enoyl, n-C16:1) [cytosol] → ADP [cytosol] + H+ [cytosol] + Phosphatidylglycerol (dihexadec-9-enoyl, n-C16:1) [periplasm] + Phosphate [cytosol]
   Genes: k141_28_35

105. Phosphatidylglycerol transport via ABC system (n-C18:0, periplasm)
   ATP [cytosol] + H2O [cytosol] + Phosphatidylglycerol (dioctadecanoyl, n-C18:0) [cytosol] → ADP [cytosol] + H+ [cytosol] + Phosphatidylglycerol (dioctadecanoyl, n-C18:0) [periplasm] + Phosphate [cytosol]
   Genes: k141_28_35

106. Phosphatidylglycerol transport via ABC system (n-C18:1, periplasm)
   ATP [cytosol] + H2O [cytosol] + Phosphatidylglycerol (dioctadec-11-enoyl, n-C18:1) [cytosol] → ADP [cytosol] + H+ [cytosol] + Phosphatidylglycerol (dioctadec-11-enoyl, n-C18:1) [periplasm] + Phosphate [cytosol]
   Genes: k141_28_35

107. Phosphatidylglycerophosphate transport via ABC system (n-C12:0, periplasm)
   ATP [cytosol] + H2O [cytosol] + Phosphatidylglycerophosphate (didodecanoyl, n-C12:0) [cytosol] → ADP [cytosol] + H+ [cytosol] + Phosphatidylglycerophosphate (didodecanoyl, n-C12:0) [periplasm] + Phosphate [cytosol]
   Genes: k141_28_35

108. Phosphatidylglycerophosphate transport via ABC system (n-C14:0, periplasm)
   ATP [cytosol] + H2O [cytosol] + Phosphatidylglycerophosphate (ditetradecanoyl, n-C14:0) [cytosol] → ADP [cytosol] + H+ [cytosol] + Phosphatidylglycerophosphate (ditetradecanoyl, n-C14:0) [periplasm] + Phosphate [cytosol]
   Genes: k141_28_35

109. Phosphatidylglycerophosphate transport via ABC system (n-C14:1, periplasm)
   ATP [cytosol] + H2O [cytosol] + Phosphatidylglycerophosphate (ditetradec-7-enoyl, n-C14:1) [cytosol] → ADP [cytosol] + H+ [cytosol] + Phosphatidylglycerophosphate (ditetradec-7-enoyl, n-C14:1) [periplasm] + Phosphate [cytosol]
   Genes: k141_28_35

110. Phosphatidylglycerophosphate transport via ABC system (n-C16:0, periplasm)
   ATP [cytosol] + H2O [cytosol] + Phosphatidylglycerophosphate (dihexadecanoyl, n-C16:0) [cytosol] → ADP [cytosol] + H+ [cytosol] + Phosphatidylglycerophosphate (dihexadecanoyl, n-C16:0) [periplasm] + Phosphate [cytosol]
   Genes: k141_28_35

111. Phosphatidylglycerophosphate transport via ABC system (n-C16:1, periplasm)
   ATP [cytosol] + H2O [cytosol] + Phosphatidylglycerophosphate (dihexadec-9-enoyl, n-C16:1) [cytosol] → ADP [cytosol] + H+ [cytosol] + Phosphatidylglycerophosphate (dihexadec-9-enoyl, n-C16:1) [periplasm] + Phosphate [cytosol]
   Genes: k141_28_35

112. Phosphatidylglycerophosphate transport via ABC system (n-C18:0, periplasm)
   ATP [cytosol] + H2O [cytosol] + Phosphatidylglycerophosphate (dioctadecanoyl, n-C18:0) [cytosol] → ADP [cytosol] + H+ [cytosol] + Phosphatidylglycerophosphate (dioctadecanoyl, n-C18:0) [periplasm] + Phosphate [cytosol]
   Genes: k141_28_35

113. Phosphatidylglycerophosphate transport via ABC system (n-C18:1, periplasm)
   ATP [cytosol] + H2O [cytosol] + Phosphatidylglycerophosphate (dioctadec-11-enoyl, n-C18:1) [cytosol] → ADP [cytosol] + H+ [cytosol] + Phosphatidylglycerophosphate (dioctadec-11-enoyl, n-C18:1) [periplasm] + Phosphate [cytosol]
   Genes: k141_28_35

114. Protoheme transport via ABC system  periplasm to cytosol
   ATP [cytosol] + H2O [cytosol] + Protoheme [periplasm] → ADP [cytosol] + H+ [cytosol] + Protoheme [cytosol] + Phosphate [cytosol]
   Genes: k141_9_209

115. Inorganic diphosphatase (one proton translocation) (periplasm), EC 3.6.1.1
   H2O [cytosol] + Diphosphate [cytosol] → H+ [periplasm] + 2 Phosphate [cytosol]
   Genes: k141_46_46

116. L-Prolinylglycine (Pro-Gly) transport via ABC system (periplasm)
   ATP [cytosol] + H2O [cytosol] + L-Prolinylglycine [periplasm] → ADP [cytosol] + H+ [cytosol] + Phosphate [cytosol] + L-Prolinylglycine [cytosol]
   Genes: k141_3_27

117. Putrescine transport via ABC system (periplasm), EC 3.6.3.31
   ATP [cytosol] + H2O [cytosol] + Putrescine [periplasm] → ADP [cytosol] + H+ [cytosol] + Phosphate [cytosol] + Putrescine [cytosol]
   Genes: k141_54_34 or k141_64_70

118. P methyltoluene passive diffusion
   P-methyltoluene [periplasm] → P-methyltoluene [cytosol]

119. L-rhamnose transport via proton symport (periplasm)
   H+ [periplasm] + L-Rhamnose [periplasm] → H+ [cytosol] + L-Rhamnose [cytosol]
   Genes: k141_50_212

120. Salmochelin S4 transport via ABC system periplasm
   ATP [cytosol] + H2O [cytosol] + Salmochelin-S4 [cytosol] → ADP [cytosol] + H+ [cytosol] + Phosphate [cytosol] + Salmochelin-S4 [periplasm]
   Genes: k141_28_35

121. Sulfite transport via ABC system (periplasm)
   ATP [cytosol] + H2O [cytosol] + Sulfite [periplasm] → ADP [cytosol] + H+ [cytosol] + Phosphate [cytosol] + Sulfite [cytosol]
   Genes: k141_3_27 or k141_46_202

122. Spermidine transport via ABC system (periplasm), EC 3.6.3.31
   ATP [cytosol] + H2O [cytosol] + Spermidine [periplasm] → ADP [cytosol] + H+ [cytosol] + Phosphate [cytosol] + Spermidine [cytosol]
   Genes: k141_54_34

123. Succinate transport via diffusion in (periplasm)
   Succinate [periplasm] ⇌ Succinate [cytosol]
   Genes: k141_64_138

124. Thymidine transport in via proton symport (periplasm)
   H+ [periplasm] + Thymidine [periplasm] → H+ [cytosol] + Thymidine [cytosol]
   Genes: k141_2_31

125. L-threonine transport via ABC system (periplasm)
   ATP [cytosol] + H2O [cytosol] + L-Threonine [periplasm] → ADP [cytosol] + H+ [cytosol] + Phosphate [cytosol] + L-Threonine [cytosol]
   Genes: k141_65_180 or k141_8_19 or (k141_65_180 and k141_8_19)

126. Trinitrotoluene transport via diffusion  periplasm to cytosol  irreversible
   2 4 6 Trinitrotoluene [periplasm] → 2 4 6 Trinitrotoluene [cytosol]

127. Toluene transport via diffusion
   Toluene [periplasm] → Toluene [cytosol]

128. Tetracycline transport
   H+ [periplasm] + Tetracycline [periplasm] → H+ [cytosol] + Tetracycline [cytosol]

129. Urea transport via facilitate diffusion (periplasm)
   Urea [periplasm] ⇌ Urea [cytosol]

130. Uridine transport in via proton symport (periplasm)
   H+ [periplasm] + Uridine [periplasm] → H+ [cytosol] + Uridine [cytosol]
   Genes: k141_2_31

131. L-valine transport via ABC system (periplasm)
   ATP [cytosol] + H2O [cytosol] + L-Valine [periplasm] → ADP [cytosol] + H+ [cytosol] + Phosphate [cytosol] + L-Valine [cytosol]
   Genes: k141_41_161 or k141_65_180 or k141_8_19 or (k141_64_66 and k141_8_19) or (k141_65_180 and k141_8_19)

132. Xanthosine transport via proton symport (periplasm)
   H+ [periplasm] + Xanthosine [periplasm] → H+ [cytosol] + Xanthosine [cytosol]
   Genes: k141_2_31

133. D-xylose transport in via proton symport (periplasm)
   H+ [periplasm] + D-Xylose [periplasm] → H+ [cytosol] + D-Xylose [cytosol]
   Genes: k141_9_59

134. Zinc transport out via antiport (periplasm)
   H+ [periplasm] + Potassium [periplasm] + Zinc [cytosol] → H+ [cytosol] + Potassium [cytosol] + Zinc [periplasm]
   Genes: k141_46_241 or k141_57_71 or (k141_46_241 and k141_50_445) or (k141_50_445 and k141_57_71)

135. L-arabinose transport via ABC system (periplasm), EC 3.6.3.17
   L-Arabinose [periplasm] + ATP [cytosol] + H2O [cytosol] → ADP [cytosol] + L-Arabinose [cytosol] + H+ [cytosol] + Phosphate [cytosol]
   Genes: k141_64_66

136. L-arabinose transport via proton antiport (periplasm)
   L-Arabinose [cytosol] + H+ [periplasm] → L-Arabinose [periplasm] + H+ [cytosol]
   Genes: k141_41_169

137. L-arabinose transport via proton symport (periplasm)
   L-Arabinose [periplasm] + H+ [periplasm] → L-Arabinose [cytosol] + H+ [cytosol]
   Genes: k141_34_19 or k141_9_59

138. Chromate transport via ABC system (periplasm)
   ATP [cytosol] + Chromate [periplasm] + H2O [cytosol] → ADP [cytosol] + Chromate [cytosol] + H+ [cytosol] + Phosphate [cytosol]
   Genes: k141_3_27 or k141_46_202

139. Chromate transport out via proton antiport (cytoplasm to periplasm)
   Chromate [cytosol] + H+ [periplasm] → Chromate [periplasm] + H+ [cytosol]
   Genes: k141_42_12 and k141_42_13

140. L-cysteine export via ABC system (cytoplasm to periplasm), EC 3.6.3.21
   ATP [cytosol] + L-Cysteine [cytosol] + H2O [cytosol] → ADP [cytosol] + L-Cysteine [periplasm] + H+ [cytosol] + Phosphate [cytosol]
   Genes: k141_28_35

141. L-cysteine uptake via ABC system (periplasm), EC 3.6.3.21
   ATP [cytosol] + L-Cysteine [periplasm] + H2O [cytosol] → ADP [cytosol] + L-Cysteine [cytosol] + H+ [cytosol] + Phosphate [cytosol]
   Genes: k141_50_8

142. L-cysteine export via facilitated transport
   L-Cysteine [cytosol] → L-Cysteine [periplasm]
   Genes: k141_46_208

143. D-arabinose transport via ABC system (periplasm)
   D Arabinose [periplasm] + ATP [cytosol] + H2O [cytosol] → ADP [cytosol] + D Arabinose [cytosol] + H+ [cytosol] + Phosphate [cytosol]
   Genes: k141_64_66

144. D-arabinose transport via proton antiport (periplasm)
   D Arabinose [cytosol] + H+ [periplasm] → D Arabinose [periplasm] + H+ [cytosol]
   Genes: k141_41_169

145. D-arabinose transport via proton symport (periplasm)
   D Arabinose [periplasm] + H+ [periplasm] → D Arabinose [cytosol] + H+ [cytosol]
   Genes: k141_34_19 or k141_9_59

146. Iron (II) transport via ABC system (GTP) (periplasm)
   Fe2+ [periplasm] + GTP [cytosol] + H2O [cytosol] → Fe2+ [cytosol] + GDP [cytosol] + H+ [cytosol] + Phosphate [cytosol]
   Genes: k141_54_44

147. Iron(II) transport out via antiport (periplasm)
   Fe2+ [cytosol] + H+ [periplasm] + Potassium [periplasm] → Fe2+ [periplasm] + H+ [cytosol] + Potassium [cytosol]
   Genes: k141_46_241 or k141_57_71 or (k141_46_241 and k141_50_445) or (k141_50_445 and k141_57_71)

148. Formate transport via proton symport (uptake only, periplasm)
   Formate [periplasm] + H+ [periplasm] → Formate [cytosol] + H+ [cytosol]
   Genes: k141_46_169

149. Formate transport via diffusion (cytoplasm to periplasm)
   Formate [cytosol] → Formate [periplasm]
   Genes: k141_46_169

150. Glycine betaine transport via ABC system (periplasm)
   ATP [cytosol] + Glycine betaine [periplasm] + H2O [cytosol] → ADP [cytosol] + Glycine betaine [cytosol] + H+ [cytosol] + Phosphate [cytosol]
   Genes: k141_50_76 or k141_54_34 or k141_8_19

151. Glycine betaine transport via proton antiport (periplasm)
   Glycine betaine [cytosol] + H+ [periplasm] → Glycine betaine [periplasm] + H+ [cytosol]

152. Melibiose transport in via symport (periplasm)
   H+ [periplasm] + Melibiose [periplasm] → H+ [cytosol] + Melibiose [cytosol]

153. Melibiose transport in via antiport (periplasm)
   H+ [periplasm] + Melibiose [cytosol] → H+ [cytosol] + Melibiose [periplasm]
   Genes: k141_41_169

Genes: k141_50_157, k141_64_74, k141_54_61, k141_54_62, k141_2_31, k141_3_27, k141_8_19, k141_65_180, k141_9_87, k141_64_66, k141_34_19, k141_9_59, k141_41_169, k141_41_161, k141_54_34, k141_64_138, k141_21_214, k141_46_241, k141_57_71, k141_50_445, k141_50_76, k141_46_202, k141_42_12, k141_42_13, k141_57_93, k141_65_143, k141_65_203, k141_28_35, k141_50_8, k141_46_208, k141_54_44, k141_46_169, k141_54_60, k141_50_175, k141_9_51, k141_9_52, k141_9_53, k141_54_47, k141_65_120, k141_50_212, k141_50_33, k141_17_17, k141_34_14, k141_9_209, k141_46_46, k141_64_70